One subsystem of AGORA2 Escherichia coli O104 H4 str H112180282, a genome-scale metabolic model of Escherichia coli O104 H4 str H112180282, version 2.01: 26 reactions and 38 genes.

1. aconitase (half-reaction A, Citrate hydro-lyase), EC 4.2.1.3
   Citrate <=> cis-Aconitate + H2O  (cytosol)
   Genes: I1C_RS0102170 or (I1C_RS0109390 and I1C_RS0109390)

2. aconitase (half-reaction B, Isocitrate hydro-lyase), EC 4.2.1.3
   cis-Aconitate + H2O <=> Isocitrate  (cytosol)
   Genes: I1C_RS0102170 or (I1C_RS0109390 and I1C_RS0109390)

3. isocitrate dehydrogenase NAD irreversible
   Isocitrate + NAD+ => 2-Oxoglutarate + CO2 + NADH  (cytosol)

4. 2-oxoglutarate dehydrogenase, EC 1.2.4.2
   2-Oxoglutarate + H+ + Thiamine diphosphate => 3-Carboxy-1-hydroxypropyl-ThPP + CO2  (cytosol)
   Genes: 1038927.6.3959_12.peg or 1038927.6.3960_11.peg or 1038927.6.918_13.peg

5. 3-Carboxy-1-hydroxypropyl-ThPP:lipoamide, EC 1.2.4.2
   3-Carboxy-1-hydroxypropyl-ThPP + lipoamide <=> S-Succinyldihydrolipoamide + Thiamine diphosphate  (cytosol)
   Genes: 1038927.6.3959_12.peg or 1038927.6.3960_11.peg or 1038927.6.918_13.peg

6. Isocitrate Dehydrogenase (NADP), EC 1.1.1.42
   Isocitrate + NADP+ => 2-Oxoglutarate + CO2 + NADPH  (cytosol)
   Genes: 1038927.6.4735_7.peg

7. Isocitrate lyase, EC 4.1.3.1
   Isocitrate => glyoxylate + Succinate  (cytosol)
   Genes: 1038927.6.4565_41.peg

8. succinate dehydrogenase
   FAD + Succinate => FADH2 + Fumarate  (cytosol)

9. fumarate reductase, EC 1.3.99.1
   Fumarate + Menaquinol 8 => Menaquinone 8 + Succinate  (cytosol)
   Genes: 1038927.6.2084_24.peg or 1038927.6.2085_26.peg

10. Malate dehydrogenase (menaquinone 8 as acceptor), EC 1.1.5.4
   L-malate + Menaquinone 8 => Menaquinol 8 + Oxaloacetate  (cytosol)
   Genes: 1038927.6.4109_40.peg

11. Malate Dehydrogenase, EC 1.1.1.299, 1.1.1.37
   L-malate + NAD+ <=> H+ + NADH + Oxaloacetate  (cytosol)
   Genes: 1038927.6.1319_38.peg or 1038927.6.1554_38.peg

12. ITP oxaloacetate carboxy lyase adding ITP phosphoenolpyruvate forming, irreversible
   ITP(3-) + Oxaloacetate => CO2 + IDP(3-) + Phosphoenolpyruvate  (cytosol)
   Genes: WP_000050117.1 or I1C_RS0122825

13. Oxaloacetate synthase, reversible, EC 2.3.3.1, 2.3.3.3, 4.1.3.7
   Citrate + CoA + H+ <=> Acetyl-CoA + H2O + Oxaloacetate  (cytosol)
   Genes: 1038927.6.3966.peg

14. phosphoenolpyruvate carboxykinase, EC 4.1.1.49
   ATP + Oxaloacetate => ADP + CO2 + Phosphoenolpyruvate  (cytosol)
   Genes: I1C_RS0121410

15. succinate dehydrogenase (irreversible) (menaquinone8)
   Menaquinone 8 + Succinate => Fumarate + Menaquinol 8  (cytosol)
   Genes: 1038927.6.3963_33.peg or 1038927.6.3964_29.peg

16. fumarate reductase, EC 1.3.99.1
   2-Demethylmenaquinol 8 + Fumarate => 2-Demethylmenaquinone 8 + Succinate  (cytosol)
   Genes: 1038927.6.2084_24.peg or 1038927.6.2085_26.peg

17. succinate dehydrogenase (irreversible), EC 1.3.5.2
   Ubiquinone-8 + Succinate => Fumarate + Ubiquinol-8  (cytosol)
   Genes: 1038927.6.3963_33.peg or 1038927.6.3964_29.peg

18. fumarate reductase, EC 1.3.99.1
   Fumarate + Ubiquinol-8 => Ubiquinone-8 + Succinate  (cytosol)

19. succinyl-CoA synthetase (ADP-forming), EC 6.2.1.5
   ATP + CoA + Succinate <=> ADP + phosphate + Succinyl-CoA  (cytosol)
   Genes: 1038927.6.3957_20.peg or 1038927.6.3958_21.peg

20. succinyl-CoA:enzyme N6-(dihydrolipoyl)lysine S-succinyltransferase, irreversible
   dihydrolipoamide + Succinyl-CoA => S-Succinyldihydrolipoamide + CoA  (cytosol)
   Genes: 1038927.6.3959_12.peg or 1038927.6.3960_11.peg or 1038927.6.918_13.peg

21. Fumarase, EC 4.2.1.2
   Fumarate + H2O <=> L-malate  (cytosol)
   Genes: 1038927.6.1817_34.peg or 1038927.6.1818_36.peg or 1038927.6.2099_36.peg or 1038927.6.4450_34.peg

22. (S)-Malate:FAD oxidoreductase, irreversible
   FAD + L-malate => FADH2 + Oxaloacetate  (cytosol)
   Genes: I1C_RS0114970 or WP_000758086.1

23. Malate dehydrogenase (ubiquinone 8 as acceptor), EC 1.1.5.4
   L-malate + Ubiquinone-8 => Oxaloacetate + Ubiquinol-8  (cytosol)
   Genes: 1038927.6.4109_40.peg

24. malic enzyme (NAD), EC 1.1.1.38
   L-malate + NAD+ => CO2 + NADH + Pyruvate  (cytosol)
   Genes: WP_000433475.1 or I1C_RS0110245

25. Citrate Lyase, EC 4.1.3.6
   Citrate => Acetate + Oxaloacetate  (cytosol)
   Genes: I1C_RS0104650 or I1C_RS0104645 or I1C_RS0104655

26. succinate dehyrdogenase, EC 1.3.99.1
   FADH2 + Ubiquinone-8 <=> FAD + Ubiquinol-8  (cytosol)
   Genes: ((I1C_RS0100275 or I1C_RS0105150) and (WP_000775540.1 or I1C_RS0105145 or I1C_RS0100280)) or I1C_RS0105135 or I1C_RS0105140

Subsystem: Citric acid cycle